ethanolamine utilization in Nostoc punctiforme
Subsystem of Nostoc-punctiforme (paromita98/RECONSTRUCTION-OF-GENOME-SCALE-METABOLIC-MODEL), a genome-scale metabolic model of Nostoc punctiforme. It holds 19 reactions and 3 genes.

1. acetyl-CoA:phosphate acetyltransferase, EC 2.3.1.8
   Phosphate + Acetyl-CoA <-> CoA + Acetylphosphate  (cytosol)

2. ATP:acetate phosphotransferase, EC 2.7.2.1
   ATP + Acetate <-> ADP + Acetylphosphate  (cytosol)
   Genes: NC_010628_1_6039825_6041033

3. Ethanol:NAD+ oxidoreductase, EC 1.1.1.1
   NAD + Ethanol <-> H+ + NADH + Acetaldehyde  (cytosol)
   Genes: NC_010628_1_7714506_7713340

4. Glycerol:NAD+ oxidoreductase, EC 1.1.1.1
   NAD + Glycerol <-> H+ + NADH + D-Glyceraldehyde  (cytosol)
   Genes: NC_010628_1_2990710_2989949 or NC_010628_1_7714506_7713340

5. Retinol:NAD+ oxidoreductase, EC 1.1.1.1
   NAD + Retinol <-> H+ + NADH + Retinal  (cytosol)
   Genes: NC_010628_1_7714506_7713340

6. Propane-1,3-diol:NAD+ 1-oxidoreductase, EC 1.1.1.1
   H+ + NADH + Propanal <-> NAD + Optal  (cytosol)
   Genes: NC_010628_1_7714506_7713340

7. Phenylethylalcohol:NAD+ oxidoreductase, EC 1.1.1.1
   NAD + 2-phenylethanol <-> H+ + NADH + alpha-Tolualdehyde  (cytosol)
   Genes: NC_010628_1_7714506_7713340

8. 4-Hydroxyphenylethanol:NAD+ oxidoreductase, EC 1.1.1.1
   NAD + Tyrosol <-> H+ + NADH + 4-Hydroxyphenylacetaldehyde  (cytosol)
   Genes: NC_010628_1_7714506_7713340

9. rxn03282, EC 1.1.1.1
   NAD + 5beta-Cholestane-3alpha,7alpha,26-triol <-> H+ + NADH + 3alpha,7alpha-Dihydroxy-5beta-cholestan-26-al  (cytosol)
   Genes: NC_010628_1_7714506_7713340

10. 3,4-Dihydroxyphenylethyleneglycol:NAD+ oxidoreductase, EC 1.1.1.1
   NAD + 3,4-Dihydroxyphenylethyleneglycol <-> H+ + NADH + 3,4-Dihydroxymandelaldehyde  (cytosol)
   Genes: NC_010628_1_7714506_7713340

11. 3-Methylbutanol:NAD(P) oxidoreductase, EC 1.1.1.1
   NAD + Isoamyl alcohol <-> H+ + NADH + 3-Methylbutanal  (cytosol)
   Genes: NC_010628_1_7714506_7713340

12. 1-hydroxymethylnaphthalene:NAD+ oxidoreductase, EC 1.1.1.1
   NAD + 1-Naphthalenemethanol <-> H+ + NADH + 1-Naphthaldehyde  (cytosol)
   Genes: NC_010628_1_7714506_7713340

13. (2-naphthyl)methanol:NAD+ oxidoreductase, EC 1.1.1.1
   NAD + (2-Naphthyl)methanol <-> H+ + NADH + 2-Naphthaldehyde  (cytosol)
   Genes: NC_010628_1_7714506_7713340

14. Trichloroethanol:NAD+ oxidoreductase, EC 1.1.1.1
   H+ + NADH + Chloral hydrate -> H2O + NAD + Trichloroethanol  (cytosol)
   Genes: NC_010628_1_7714506_7713340

15. alcophosphamide:NAD+ oxidoreductase, EC 1.1.1.1
   H+ + NADH + Aldophosphamide <-> NAD + Alcophosphamide  (cytosol)
   Genes: NC_010628_1_7714506_7713340

16. 2-phenyl-1,3-propanediol monocarbamate:NAD+ oxidoreductase, EC 1.1.1.1
   NAD + 2-Phenyl-1,3-propanediol monocarbamate <-> H+ + NADH + 3-Carbamoyl-2-phenylpropionaldehyde  (cytosol)
   Genes: NC_010628_1_7714506_7713340

17. 4-hydroxy-5-phenyltetrahydro-1,3-oxazin-2-one:NAD+ oxidoreductase, EC 1.1.1.1
   NAD + 4-Hydroxy-5-phenyltetrahydro-1,3-oxazin-2-one <-> H+ + NADH + 5-Phenyl-1,3-oxazinane-2,4-dione  (cytosol)
   Genes: NC_010628_1_7714506_7713340

18. trans-3-Chloro-2-propene-1-ol:NAD+ oxidoreductase, EC 1.1.1.1
   NAD + trans-3-Chloro-2-propene-1-ol <-> H+ + NADH + 3-Chloroallyl aldehyde  (cytosol)
   Genes: NC_010628_1_7714506_7713340

19. cis-3-Chloro-2-propene-1-ol:NAD+ oxidoreductase, EC 1.1.1.1
   NAD + cis-3-Chloro-2-propene-1-ol <-> H+ + NADH + cis-3-Chloroallyl aldehyde  (cytosol)
   Genes: NC_010628_1_7714506_7713340